AGORA2 Enterococcus faecium HF50106: Purine catabolism
Organism: Enterococcus faecium HF50106
7 reactions and 6 genes.

- 5-amino-1-(5-phospho-D-ribosyl)imidazole-4-carboxylate + proton -> 5-amino-1-(5-phospho-D-ribosyl)imidazole + Carbon dioxide in the cytosol. 5aizc decarboxylase (EC 4.1.1.21), encoded by (SS1_RS07915 and SS1_RS07920) or SS1_RS07915 or SS1_RS07920. MetaNetX MNXR81638.
- 2-deoxyadenosine + hydrogenphosphate <-> 2-Deoxy-D-ribose 1-phosphate + Adenine in the cytosol. Purine-Nucleoside Phosphorylase (Deoxyadenosine) (EC 2.4.2.1), encoded by SS1_RS03565 or SS1_RS03560. Rhea 27745; KEGG R02557; MetaNetX MNXR103344.
- Deoxyguanosine + hydrogenphosphate <-> 2-Deoxy-D-ribose 1-phosphate + Guanine in the cytosol. Purine-Nucleoside Phosphorylase (Deoxyguanosine) (EC 2.4.2.1, 2.4.2.4), encoded by SS1_RS03565 or SS1_RS03560. Rhea 27741; KEGG R01969; MetaNetX MNXR103346.
- Deoxyinosine + hydrogenphosphate <-> 2-Deoxy-D-ribose 1-phosphate + Hypoxanthine in the cytosol. Purine-Nucleoside Phosphorylase (Deoxyinosine) (EC 2.4.2.1, 2.4.2.4), encoded by SS1_RS03565 or SS1_RS03560. Rhea 27753; KEGG R02748; MetaNetX MNXR103348.
- Inosine + hydrogenphosphate <-> Hypoxanthine + alpha-D-Ribose 1-phosphate in the cytosol. Purine-Nucleoside Phosphorylase (Inosine) (EC 2.4.2.1, 2.4.2.15), encoded by SS1_RS03560 or SS1_RS03565. Rhea 27649; KEGG R01863; MetaNetX MNXR103347.
- Guanosine + hydrogenphosphate <-> Guanine + alpha-D-Ribose 1-phosphate in the cytosol. Purine-Nucleoside Phosphorylase (Guanosine) (EC 2.4.2.1, 2.4.2.15), encoded by SS1_RS03565 or SS1_RS03560. Rhea 13236; KEGG R02147; MetaNetX MNXR103345.
- 5-Phospho-alpha-D-ribose 1-diphosphate + Xanthine -> Diphosphate + Xanthosine 5-phosphate in the cytosol. xanthine phosphoribosyltransferase (EC 2.4.2.22, 2.4.2.8), encoded by SS1_RS14530 or SS1_RS07930. KEGG R02142; MetaNetX MNXR105243.

Genes: SS1_RS07915, SS1_RS07920, SS1_RS03565, SS1_RS03560, SS1_RS14530, SS1_RS07930